Gut microbiome atlas model msp_0521: Lysine degradation
Organism: [Ruminococcaceae] bacterium CIM:MAG 1403 (metagenomic species pangenome msp_0521)
3 reactions.
The model file names no subsystems; reactions are grouped by the subsystem or pathway that their identifiers have in BiGG, VMH, KEGG or MetaCyc, so a group may be only a fragment of its pathway.

reaction | equation | compartment | EC | gene rule | PMID
rxn00322: L-Lysine carboxy-lyase | L-Lysine + H+ -> CO2 + Cadaverine | cytosol | 4.1.1.18 | - | -
rxn02351: 5,10-Methylenetetrahydrofolate:glycine hydroxymethyltransferase | Glycine + 4-Trimethylammoniobutanal <-> 3-Hydroxy-N6,N6,N6-trimethyl-L-lysine | cytosol | 2.1.2.1, 4.1.2.- | - | -
rxn11968: D-Lysine:2-oxocarboxylate aminotransferase | D-Lysine + 2-Oxo acid <-> H+ + 2-Oxo-6-aminocaproate + D-Amino acid | cytosol | 2.6.1.21 | - | -